# Glyoxylate and dicarboxylate metabolism - Edwardsiella piscicida C07-087
KEGG pathway etc00630
Organism: Edwardsiella piscicida C07-087 (Prokaryotes > Bacteria > Enterobacteria > Edwardsiella)
Projected from a reference pathway through KEGG orthologs, so not all of it need apply to this organism.
Class: Metabolism > Carbohydrate metabolism

## Glyoxylate cycle (module M00012, partly present)
1) Acetyl-CoA + Oxaloacetate <=> Citrate. Citrate + CoA <=> Acetyl-CoA + H2O + Oxaloacetate (R00351, EC 2.3.3.1). Catalysed by citrate synthase: gltA (ETAC_12445).
2) Citrate <=> cis-Aconitate. Citrate <=> cis-Aconitate + H2O (R01325, EC 4.2.1.3). Catalysed by aconitate hydratase 2 / 2-methylisocitrate dehydratase: ETAC_03215.
3) cis-Aconitate <=> Isocitrate. Isocitrate <=> cis-Aconitate + H2O (R01900, EC 4.2.1.3). Catalysed by aconitate hydratase 2 / 2-methylisocitrate dehydratase: ETAC_03215.
4) Isocitrate => Glyoxylate. Reaction R00479. No gene is listed for this step.
5) Acetyl-CoA + Glyoxylate => (S)-Malate. Reaction R00472 or R00473 then R10612. No gene is listed for this step.
6) (S)-Malate <=> Oxaloacetate. (S)-Malate + NAD+ <=> Oxaloacetate + NADH + H+ (R00342, EC 1.1.1.37). Catalysed by malate dehydrogenase: ETAC_01705.

## Further reactions
- Acetyl-CoA => Acetoacetyl-CoA. 2 Acetyl-CoA <=> CoA + Acetoacetyl-CoA (R00238, EC 2.3.1.9). Catalysed by acetyl-CoA C-acetyltransferase: ETAC_09215, ETAC_10075.
- 2-Phosphoglycolate => Glycolate. 2-Phosphoglycolate + H2O <=> Glycolate + Orthophosphate (R01334, EC 3.1.3.18). Catalysed by phosphoglycolate phosphatase: ETAC_15530.
- Hydrogen peroxide => Oxygen. 2 Hydrogen peroxide <=> Oxygen + 2 H2O (R00009, EC 1.11.1.6). Catalysed by catalase: ETAC_06465.
- Glycine => L-Serine. 5,10-Methylenetetrahydrofolate + Glycine + H2O <=> Tetrahydrofolate + L-Serine (R00945, EC 2.1.2.1). Catalysed by glycine hydroxymethyltransferase: glyA (ETAC_13590).
- Hydroxypyruvate => D-Glycerate. D-Glycerate + NAD+ <=> Hydroxypyruvate + NADH + H+ (R01388, EC 1.1.1.81). Catalysed by glyoxylate/hydroxypyruvate reductase: ETAC_06640.
- Hydroxypyruvate => D-Glycerate. D-Glycerate + NADP+ <=> Hydroxypyruvate + NADPH + H+ (R01392, EC 1.1.1.79, 1.1.1.81). Catalysed by glyoxylate/hydroxypyruvate reductase: ETAC_06640.
- Glycine => Ammonia. Glycine + Tetrahydrofolate + NAD+ <=> 5,10-Methylenetetrahydrofolate + Ammonia + CO2 + NADH + H+ (R01221, EC 1.4.1.27). Catalysed by glycine cleavage system P protein (glycine dehydrogenase): ETAC_14150; dihydrolipoyl dehydrogenase: ETAC_03205, ETAC_16715; glycine cleavage system T protein (aminomethyltransferase): ETAC_14160; glycine cleavage system H protein: ETAC_14155.
- Glycolate <=> Glyoxylate. Glycolate + NADP+ <=> Glyoxylate + NADPH + H+ (R00465, EC 1.1.1.79). Catalysed by glyoxylate/hydroxypyruvate reductase: ETAC_06640.
- L-Glutamate => L-Glutamine. ATP + L-Glutamate + Ammonia <=> ADP + Orthophosphate + L-Glutamine (R00253, EC 6.3.1.2). Catalysed by glutamine synthetase: glnA (ETAC_16790).
- D-Glycerate => 2-Phospho-D-glycerate. D-Glycerate + ATP <=> 2-Phospho-D-glycerate + ADP (R08572, EC 2.7.1.165). Catalysed by glycerate 2-kinase: ETAC_15855.
- Acetate => Acetyl-CoA. ATP + Acetate + CoA <=> AMP + Diphosphate + Acetyl-CoA (R00235, EC 6.2.1.1). Catalysed by acetyl-CoA synthetase: ETAC_00790.
- 4-Hydroxy-2-oxoglutarate <=> Pyruvate + Glyoxylate (R00470, EC 4.1.3.42). Catalysed by 2-dehydro-3-deoxyphosphogluconate aldolase / (4S)-4-hydroxy-2-oxoglutarate aldolase: ETAC_06825.
- N-Formylderivatives => Formate. 10-Formyltetrahydrofolate + H2O <=> Formate + Tetrahydrofolate (R00944, EC 3.5.1.10). Catalysed by formyltetrahydrofolate deformylase: ETAC_07050.
- Ethylene glycol <=> Glycolaldehyde. Ethylene glycol + NAD+ <=> Glycolaldehyde + NADH + H+ (R01781, EC 1.1.1.77). Catalysed by lactaldehyde reductase: ETAC_01260.
- N-Formylderivatives => Formate. L-Formylkynurenine + H2O <=> Formate + L-Kynurenine (R01959, EC 3.5.1.9). Catalysed by arylformamidase: ETAC_05250.

## Modules complete in this genome
- Glycine cleavage system (M00621)
